blankName (saracardoso/Metabolic_Models): Eicosanoid metabolism
Organism: Homo sapiens
30 reactions and 32 genes.

reaction | equation | compartment | EC | gene rule | PMID
MAR08545 | arachidonate + O2 => 12(R)-HPETE | cytosol | 1.13.11.- | ALOX12B | -
MAR08546 | (13E)-11alpha-hydroxy-9,15-dioxoprost-13-enoate + H+ + NADPH <=> NADP+ + prostaglandin E1 | cytosol | - | DHRS4 or CBR1 or CBR3 | -
MAR08547 | H2O + leukotriene C4 => glycine + leukotriene F4 | cytosol | - | - | - Closed in the default model.
MAR08549 | H2O + leukotriene F4 <=> glutamate + leukotriene E4 | cytosol | - | - | -
MAR08550 | GSH + leukotriene A4 => leukotriene C4 | endoplasmic reticulum | 4.4.1.20 | LTC4S | -
MAR08548 | H2O + leukotriene C4 <=> glutamate + LTD4 | endoplasmic reticulum | 2.3.2.2 | GGT5 or GGT1 or GGTLC2 or GGT7 or GGT2P or GGTLC1 or GGT6 | -
MAR08552 | H2O + LTD4 => glycine + leukotriene E4 | cytosol | - | - | - Closed in the default model.
MAR08554 | arachidonate + H+ + NADPH + O2 => 12-hydroxy-arachidonate + H2O + NADP+ | endoplasmic reticulum | 1.14.14.1 | CYP2F1 | -
MAR08555 | arachidonate + H+ + NADPH + O2 => 18-hydroxy-arachidonate + H2O + NADP+ | endoplasmic reticulum | 1.14.14.1 | CYP4F8 | -
MAR08556 | arachidonate + H+ + NADPH + O2 => 10-HETE + H2O + NADP+ | endoplasmic reticulum | 1.14.14.1 | CYP4F12 | -
MAR08557 | arachidonate + H+ + NADPH + 2 O2 => H2O + NADP+ + prostaglandin H2 | cytosol | 1.14.99.1 | PTGS2 or PTGS1 | - Closed in the default model.
MAR08558 | arachidonate + H+ + NADPH + 2 O2 => H2O + NADP+ + prostaglandin H2 | endoplasmic reticulum | 1.14.99.1 | PTGS2 or PTGS1 | - Closed in the default model.
MAR08560 | prostaglandin E2 <=> prostaglandin H2 | endoplasmic reticulum | 5.3.99.3 | PTGES3 or PTGES2 or PTGES | -
MAR08559 | prostaglandin D2 => prostaglandin H2 | endoplasmic reticulum | 5.3.99.2 | PTGDS or HPGDS | - Closed in the default model.
MAR08561 | 20-OH-LTB4 + O2 => 20-COOH-LTB4 + H+ + H2O | endoplasmic reticulum | - | - | - Closed in the default model.
MAR01575: Cytochrome P450 Leukotriene B4 | 20-OH-LTB4 + NADPH + 1.5 O2 => 20-COOH-LTB4 + 2 H2O + NADP+ | endoplasmic reticulum | - | - | 11160764, 2172735, 3001504 Closed in the default model.
MAR03016: RE2078M | prostaglandin E2 => H2O + prostaglandin A2 | mitochondria | - | - | 10200320, 234423 Closed in the default model.
MAR03801: Long-Chain-Fatty-Acid- Coenzyme A Ligase | 6,7-dihydro-5-oxo-12-epi-LTB4 + ATP + CoA <=> 5-oxo-12(R)-hydroxy-eicosa-(8E,10E,14Z)-trienoyl-CoA + AMP + PPi | mitochondria | 6.2.1.3 | ACSL4 or ACSL3 or ACSL1 or ACSL6 or ACSL5 | 9784915
MAR03803: Long-Chain-Fatty-Acid- Coenzyme A Ligase | 6,7-dihydro-5-oxo-12-epi-LTB4 + ATP + CoA <=> 5-oxo-12(R)-hydroxy-eicosa-(8E,10E,14Z)-trienoyl-CoA + AMP + PPi | endoplasmic reticulum | 6.2.1.3 | ACSL4 or ACSL3 or SLC27A2 or ACSL1 or ACSL6 or ACSL5 | 9784915
MAR03805: Long-Chain-Fatty-Acid- Coenzyme A Ligase | 6,7-dihydro-5-oxo-12-epi-LTB4 + ATP + CoA <=> 5-oxo-12(R)-hydroxy-eicosa-(8E,10E,14Z)-trienoyl-CoA + AMP + PPi | peroxisome | 6.2.1.3 | ACSL4 or ACSL3 or SLC27A2 or ACSL1 or ACSL6 or ACSL5 | 9784915
MAR03836: RE3421R | prostaglandin J2 => delta-12-prostaglandin J2 | endoplasmic reticulum | - | - | 11786541, 8521498 Closed in the default model.
MAR03840: Leukotriene-B4 20-Monooxygenase | 10,11-dihydro-12-epi-LTB4 + H+ + NADPH + O2 => 20-OH-10,11-dihydro-LTB4 + H2O + NADP+ | cytosol | 1.14.13.30 | - | 8244977, 9862787 Closed in the default model.
MAR03842: Leukotriene-B4 20-Monooxygenase | H+ + NADPH + O2 + 10,11-dihydro-12-epi-LTB4 => 20-OH-10,11-dihydro-LTB4 + H2O + NADP+ | endoplasmic reticulum | 1.14.13.30 | CYP4F22 or CYP4F2 or CYP4F3 | 8244977, 9862787
MAR03846: Long-Chain-Fatty-Acid- Coenzyme A Ligase | 10,11-dihydro-12-epi-LTB4 + ATP + CoA <=> 10,11-dihydro-LTB4-CoA + AMP + PPi | mitochondria | 6.2.1.3 | ACSL4 or ACSL3 or ACSL1 or ACSL6 or ACSL5 | 9784915
MAR03872: Long-Chain-Fatty-Acid- Coenzyme A Ligase | ATP + CoA + 10,11-dihydro-12-epi-LTB4 <=> 10,11-dihydro-LTB4-CoA + AMP + PPi | endoplasmic reticulum | 6.2.1.3 | ACSL4 or ACSL3 or SLC27A2 or ACSL1 or ACSL6 or ACSL5 | 9784915
MAR03874: Long-Chain-Fatty-Acid- Coenzyme A Ligase | 10,11-dihydro-12-epi-LTB4 + ATP + CoA <=> 10,11-dihydro-LTB4-CoA + AMP + PPi | peroxisome | 6.2.1.3 | ACSL4 or ACSL3 or SLC27A2 or ACSL1 or ACSL6 or ACSL5 | 9784915
MAR03880: RE3452C | 3 arachidonate + 5 H+ + 5 O2- => 3 12-peroxy-(5Z,8Z,10E,14Z)-eicosatetraenoate + 4 H2O | cytosol | - | - | 2123555
MAR03898: RE3490C | 15(S)-HPETE => 15(S)-HEPE + H2O | cytosol | 3.1.2.2 | - | 11034610 Closed in the default model.
MAR09934: Formation of 15-Keto-Prostaglandin F2A | NAD+ + prostaglandin F2alpha <=> H+ + NADH + 15-Keto-Prostaglandin F2A | cytosol | 1.1.1.141, 1.1.1.196 | HPGD | 21962087
MAR10406: Formation of Thromboxane B2 | H2O + thromboxane A2 <=> thromboxane B2 | cytosol | - | - | 21962087

Genes: ALOX12B, DHRS4, CBR1, CBR3, GGT5, GGT1, GGTLC2, GGT7, GGT2P, GGTLC1, GGT6, LTC4S, CYP2F1, CYP4F8, CYP4F12, PTGS2, PTGS1, PTGDS, HPGDS, PTGES3, PTGES2, PTGES, ACSL4, ACSL3, ACSL1, ACSL6, ACSL5, SLC27A2, CYP4F22, CYP4F2, CYP4F3, HPGD